# Cardiolipin Biosynthesis CL(18:1(9Z)/16:1(9Z)/22:5(7Z,10Z,13Z,16Z,19Z)/18:1(9Z)) (SMP0028946, PW029823)

Organism: Homo sapiens
Category: Metabolic

## Description
Cardiolipin (CL) is an important component of the inner mitochondrial membrane where it constitutes about 20% of the total lipid composition. It is essential for the optimal function of numerous enzymes that are involved in mitochondrial energy metabolism. (Wikipedia) Cardiolipin biosynthesis occurs mainly in the mitochondria, but there also exists an alternative synthesis route for CDP-diacylglycerol that takes place in the endoplasmic reticulum. This second route may supplement this pathway. All membrane-localized enzymes are coloured dark green in the image. First, dihydroxyacetone phosphate (or glycerone phosphate) from glycolysis is used by the cytosolic enzyme glycerol-3-phosphate dehydrogenase [NAD(+)] to synthesize sn-glycerol 3-phosphate. Second, the mitochondrial outer membrane enzyme glycerol-3-phosphate acyltransferase esterifies an acyl-group to the sn-1 position of sn-glycerol 3-phosphate to form 1-acyl-sn-glycerol 3-phosphate (lysophosphatidic acid or LPA). Third, the enzyme 1-acyl-sn-glycerol-3-phosphate acyltransferase converts LPA into phosphatidic acid (PA or 1,2-diacyl-sn-glycerol 3-phosphate) by esterifying an acyl-group to the sn-2 position of the glycerol backbone. PA is then transferred to the inner mitochondrial membrane to continue cardiolipin synthesis. Fourth, magnesium-dependent phosphatidate cytidylyltransferase catalyzes the conversion of PA into CDP-diacylglycerol. Fifth, CDP-diacylglycerol--glycerol-3-phosphate 3-phosphatidyltransferase synthesizes phosphatidylglycerophosphate (PGP). Sixth, phosphatidylglycerophosphatase and protein-tyrosine phosphatase dephosphorylates PGP to form phosphatidylglycerol (PG). Last, cardiolipin synthase catalyzes the synthesis of cardiolipin by transferring a phosphatidyl group from a second CDP-diacylglycerol to PG. It requires a divalent metal cation cofactor.

## Proteins
Phosphatidate cytidylyltransferase 2 (CDS2, O95674); Cardiolipin synthase (CRLS1, Q9UJA2); CDP-diacylglycerol--glycerol-3-phosphate 3-phosphatidyltransferase, mitochondrial (PGS1, Q32NB8); Glycerol-3-phosphate acyltransferase 1, mitochondrial (GPAM, Q9HCL2); Glycerol-3-phosphate dehydrogenase [NAD(+)], cytoplasmic (GPD1, P21695); Phosphatidylglycerophosphatase and protein-tyrosine phosphatase 1 (PTPMT1, Q8WUK0); 1-acyl-sn-glycerol-3-phosphate acyltransferase epsilon (AGPAT5, Q9NUQ2)

## Metabolites
CDP-DG(18:1(9Z)/16:1(9Z)); CDP-DG(22:5(7Z,10Z,13Z,16Z,19Z)/18:1(9Z)); CL(18:1(9Z)/16:1(9Z)/22:5(7Z,10Z,13Z,16Z,19Z)/18:1(9Z)); Coenzyme A; Cytidine monophosphate; Cytidine triphosphate; Dihydroxyacetone phosphate; Glycerol 3-phosphate; Hydrogen Ion; LPA(18:1(9Z)/0:0); NAD; NADH; Oleoyl-CoA; PA(18:1(9Z)/16:1(9Z)); PG(18:1(9Z)/16:1(9Z)); PGP(18:1(9Z)/16:1(9Z)); Palmitoleyl-CoA; Phosphate; Pyrophosphate; Water

## Reactions and transport
1. NADH + Dihydroxyacetone phosphate + Hydrogen Ion => NAD + Glycerol 3-phosphate; catalyst: Glycerol-3-phosphate dehydrogenase [NAD(+)], cytoplasmic (GPD1)
2. Oleoyl-CoA + Glycerol 3-phosphate => Coenzyme A + LPA(18:1(9Z)/0:0); catalyst: Glycerol-3-phosphate acyltransferase 1, mitochondrial (GPAM)
3. LPA(18:1(9Z)/0:0) + Palmitoleyl-CoA => Coenzyme A + PA(18:1(9Z)/16:1(9Z)); catalyst: 1-acyl-sn-glycerol-3-phosphate acyltransferase epsilon (AGPAT5)
4. PA(18:1(9Z)/16:1(9Z)) + Cytidine triphosphate => CDP-DG(18:1(9Z)/16:1(9Z)) + Pyrophosphate; catalyst: Phosphatidate cytidylyltransferase 2 (CDS2); EC 2.7.7.41
5. CDP-DG(18:1(9Z)/16:1(9Z)) + Glycerol 3-phosphate => Cytidine monophosphate + PGP(18:1(9Z)/16:1(9Z)); catalyst: CDP-diacylglycerol--glycerol-3-phosphate 3-phosphatidyltransferase, mitochondrial (PGS1); EC 2.7.8.5
6. PGP(18:1(9Z)/16:1(9Z)) + Water => PG(18:1(9Z)/16:1(9Z)) + Phosphate; catalyst: Phosphatidylglycerophosphatase and protein-tyrosine phosphatase 1 (PTPMT1)
7. CDP-DG(22:5(7Z,10Z,13Z,16Z,19Z)/18:1(9Z)) + PG(18:1(9Z)/16:1(9Z)) => Cytidine monophosphate + CL(18:1(9Z)/16:1(9Z)/22:5(7Z,10Z,13Z,16Z,19Z)/18:1(9Z)); catalyst: Cardiolipin synthase (CRLS1)

## Linked pathways
Glycolysis via Dihydroxyacetone phosphate

## References
PMID 16678169, PMID 21173190, PMID 22409430, PMID 18238778, PMID 16460752, PMID 24549054, PMID 7772607, PMID 14702039, PMID 17974005